Sulfur cycle - Vibrio syngnathi
KEGG pathway vsy01320
Organism: Vibrio syngnathi (Prokaryotes > Bacteria > other Gammaproteobacteria > Vibrio)
Projected from a reference pathway through KEGG orthologs, so not all of it need apply to this organism.
Class: Pathway map

## Assimilatory sulfate reduction, sulfate => H2S (module M00176, complete in this genome)
1. Sulfate => Adenylyl sulfate. ATP + Sulfate <=> Diphosphate + Adenylyl sulfate (R00529, EC 2.7.7.4). Catalysed by sulfate adenylyltransferase subunit 1: cysN (K08M4_03260); sulfate adenylyltransferase subunit 2: cysD (K08M4_03250).
2. Adenylyl sulfate => 3'-Phosphoadenylyl sulfate. ATP + Adenylyl sulfate <=> ADP + 3'-Phosphoadenylyl sulfate (R00509, EC 2.7.1.25). Catalysed by adenylylsulfate kinase: cysC (K08M4_03280).
3. 3'-Phosphoadenylyl sulfate => Sulfite. Thioredoxin + 3'-Phosphoadenylyl sulfate <=> Thioredoxin disulfide + Sulfite + Adenosine 3',5'-bisphosphate (R02021, EC 1.8.4.8). Catalysed by phosphoadenosine phosphosulfate reductase: cysH (K08M4_26730).
4. Sulfite => Hydrogen sulfide. Hydrogen sulfide + 3 NADP+ + 3 H2O <=> Sulfite + 3 NADPH + 3 H+ (R00858, EC 1.8.1.2). Catalysed by sulfite reductase (NADPH) flavoprotein alpha-component: cysJ_1 (K08M4_26750); sulfite reductase (NADPH) hemoprotein beta-component: cysI (K08M4_26740).

## Further reactions
- Hydrogen sulfide => L-Cysteine. O-Acetyl-L-serine + Hydrogen sulfide <=> L-Cysteine + Acetate (R00897, EC 2.5.1.47). Catalysed by cysteine synthase: cysK_1 (K08M4_20560), cysK_2 (K08M4_21880).

## Modules complete in this genome
- Cysteine biosynthesis, serine => cysteine (M00021)
- Assimilatory sulfate reduction, sulfate => H2S (M00176)
